One subsystem of output_pathwaytools_IAI1 (PaulineGHG/aucomana), a genome-scale metabolic model of an organism or community that the file does not name: 9 reactions and 13 genes.

1. phenylacetyl-CoA ligase
   phenylacetate + ATP + coenzyme A → phenylacetyl-CoA + AMP + diphosphate  (cytosol)
   Genes: ECIAI1_1398

2. putative multicomponent oxygenase/reductase
   phenylacetyl-CoA + dioxygen + NADPH + H+ → 2-(1,2-epoxy-1,2-dihydrophenyl)acetyl-CoA + NADP+ + H2O  (cytosol)
   Genes: (ECIAI1_1389) or (ECIAI1_1388) or (ECIAI1_1390)

3. acyl-CoA hydratase
   2-(1,2-epoxy-1,2-dihydrophenyl)acetyl-CoA ⇌ 2-oxepin-2(3H)-ylideneacetyl-CoA  (cytosol)
   Genes: ECIAI1_1394

4. fused aldehyde dehydrogenase; enoyl-CoA hydratase
   2-oxepin-2(3H)-ylideneacetyl-CoA + H2O → 3-oxo-5,6-didehydrosuberyl-CoA semialdehyde  (cytosol)
   Genes: ECIAI1_1387

5. fused aldehyde dehydrogenase; enoyl-CoA hydratase
   3-oxo-5,6-didehydrosuberyl-CoA semialdehyde + NADP+ + H2O → 3-oxo-5,6-didehydrosuberyl-CoA + NADPH + 2 H+  (cytosol)
   Genes: ECIAI1_1387

6. subunit of the phenylacetly-CoA oxygenase/reductase
   3-oxo-5,6-didehydrosuberyl-CoA + coenzyme A → trans-2,3-dehydroadipyl-coA + acetyl-CoA  (cytosol)
   Genes: ECIAI1_1392

7. enoyl-CoA hydratase-isomerase
   (3S)-hydroxyadipyl-CoA ⇌ trans-2,3-dehydroadipyl-coA + H2O  (cytosol)
   Genes: (ECIAI1_1394) or (ECIAI1_4039) or (ECIAI1_1393) or (ECIAI1_2418)

8. putative 3-hydroxyacyl-CoA dehydrogenase
   (3S)-hydroxyadipyl-CoA + NAD+ ⇌ H+ + 3-oxoadipyl-CoA + NADH  (cytosol)
   Genes: (ECIAI1_1395) or (ECIAI1_4039) or (ECIAI1_1488) or (ECIAI1_2418)

9. subunit of the phenylacetly-CoA oxygenase/reductase
   3-oxoadipyl-CoA + coenzyme A → succinyl-CoA + acetyl-CoA  (cytosol)
   Genes: (ECIAI1_1397) or (ECIAI1_1392)

Genes: ECIAI1_1398, ECIAI1_1394, ECIAI1_4039, ECIAI1_1393, ECIAI1_2418, ECIAI1_1397, ECIAI1_1392, ECIAI1_1389, ECIAI1_1388, ECIAI1_1390, ECIAI1_1395, ECIAI1_1488, ECIAI1_1387

Subsystem: phenylacetate degradation I (aerobic)